Histidine metabolism in Staphylococcus aureus ST228 16035
Subsystem of AGORA2 Staphylococcus aureus ST228 16035, a genome-scale metabolic model of Staphylococcus aureus ST228 16035, version 2.01. It holds 17 reactions and 16 genes.

- ATP + 5-Phospho-alpha-D-ribose 1-diphosphate -> Diphosphate + 1-(5-Phosphoribosyl)-ATP in the cytosol. ATP phosphoribosyltransferase (EC 2.4.2.17), encoded by 1075079.3.2515_2.peg.
- H2O + 1-(5-Phosphoribosyl)-ATP -> H+ + Diphosphate + 1-(5-Phosphoribosyl)-AMP in the cytosol. phosphoribosyl-ATP pyrophosphatase (EC 3.6.1.31), encoded by 1075079.3.2507_5_4.peg.
- H2O + 1-(5-Phosphoribosyl)-AMP -> 1-(5-Phosphoribosyl)-5-[(5-phosphoribosylamino)methylideneamino]imidazole-4-carboxamide in the cytosol. phosphoribosyl-AMP cyclohydrolase (EC 3.5.4.19), encoded by 1075079.3.2507_5_4.peg.
- 1-(5-Phosphoribosyl)-5-[(5-phosphoribosylamino)methylideneamino]imidazole-4-carboxamide <-> 5-[(5-phospho-1-deoxyribulos-1-ylamino)methylideneamino]-1-(5-phosphoribosyl)imidazole-4-carboxamide in the cytosol. 1-(5-phosphoribosyl)-5-[(5-phosphoribosylamino)methylideneamino)imidazole-4-carboxamide isomerase (EC 5.3.1.16), encoded by 1075079.3.2509_6.peg.
- L-glutamine + 5-[(5-phospho-1-deoxyribulos-1-ylamino)methylideneamino]-1-(5-phosphoribosyl)imidazole-4-carboxamide -> 5-Amino-1-(5-Phospho-D-ribosyl)imidazole-4-carboxamide + D-erythro-1-(Imidazol-4-yl)glycerol 3-phosphate + L-glutamate + H+ in the cytosol. Imidazole-glycerol-3-phosphate synthase (EC 2.4.2.-), encoded by 1075079.3.2510_7.peg.
- D-erythro-1-(Imidazol-4-yl)glycerol 3-phosphate -> H2O + 3-(Imidazol-4-yl)-2-oxopropyl phosphate in the cytosol. imidazoleglycerol-phosphate dehydratase (EC 4.2.1.19), encoded by 1075079.3.2511_8.peg.
- 2-Oxoglutarate + L-Histidinol phosphate <-> L-glutamate + 3-(Imidazol-4-yl)-2-oxopropyl phosphate in the cytosol. Histidinol-phosphate aminotransferase (EC 2.6.1.9), encoded by Staphylococcus_aureus_ST228_16035__.RAST.CDS.2536 and Staphylococcus_aureus_ST228_16035__.RAST.CDS.674.
- H2O + L-Histidinol phosphate -> L-Histidinol + phosphate in the cytosol. histidinol-phosphatase (EC 3.1.3.15), no gene assigned.
- H2O + L-Histidinol + 2 NAD+ -> 3 H+ + L-histidine + 2 NADH in the cytosol. histidinol dehydrogenase (EC 1.1.1.23), encoded by 1075079.3.2513_15.peg.
- L-histidine -> Ammonium + Urocanate in the cytosol. Histidase (EC 4.3.1.3), encoded by Staphylococcus_aureus_ST228_16035__.RAST.CDS.8.
- H2O + Urocanate -> 4-Imidazolone-5-propanoate in the cytosol. Urocanase (EC 4.2.1.49), encoded by Staphylococcus_aureus_ST228_16035__.RAST.CDS.2180.
- 4-Imidazolone-5-propanoate + H2O -> N-Formimidoyl-L-glutamate + H+ in the cytosol. Imidazolonepropionase (EC 3.5.2.7), encoded by Staphylococcus_aureus_ST228_16035__.RAST.CDS.2179.
- N-Formimidoyl-L-glutamate + H2O + H+ -> Formamide + L-glutamate in the cytosol. formimidoylglutamase (EC 3.5.3.8), encoded by Staphylococcus_aureus_ST228_16035__.RAST.CDS.2183.
- L-Histidinol + NAD+ <-> H+ + L-Histidinal + NADH in the cytosol. L-histidinol:NAD+ oxidoreductase, encoded by Staphylococcus_aureus_ST228_16035__.RAST.CDS.2537.
- H2O + L-Histidinal + NAD+ -> 2 H+ + L-histidine + NADH in the cytosol. L-histidinal:NAD+ oxidoreductase, encoded by Staphylococcus_aureus_ST228_16035__.RAST.CDS.2537.
- H2O + imidazole-4-acetaldehyde + NAD+ -> 2 H+ + imidazol-4-ylacetate + NADH in the cytosol. Imidazole Acetaldeyde Dehydrogenase (EC 1.2.1.3), encoded by Staphylococcus_aureus_ST228_16035__.RAST.CDS.1793 or Staphylococcus_aureus_ST228_16035__.RAST.CDS.1964.
- H2O + Indole-3-acetamide -> indole-3-acetate + Ammonium in the cytosol. iad[c] amidohydrolase (EC 3.5.1.4), encoded by Staphylococcus_aureus_ST228_16035__.RAST.CDS.1876.

Genes: 1075079.3.2515_2.peg, Staphylococcus_aureus_ST228_16035__.RAST.CDS.2183, Staphylococcus_aureus_ST228_16035__.RAST.CDS.8, 1075079.3.2513_15.peg, Staphylococcus_aureus_ST228_16035__.RAST.CDS.2537, Staphylococcus_aureus_ST228_16035__.RAST.CDS.2536, Staphylococcus_aureus_ST228_16035__.RAST.CDS.674, 1075079.3.2510_7.peg, 1075079.3.2511_8.peg, Staphylococcus_aureus_ST228_16035__.RAST.CDS.1793, Staphylococcus_aureus_ST228_16035__.RAST.CDS.1964, Staphylococcus_aureus_ST228_16035__.RAST.CDS.1876, Staphylococcus_aureus_ST228_16035__.RAST.CDS.2179, 1075079.3.2507_5_4.peg, 1075079.3.2509_6.peg, Staphylococcus_aureus_ST228_16035__.RAST.CDS.2180